Path2Models BMID000000140294: Toluene degradation
Organism: Rhodomicrobium vannielii (strain ATCC 17100 / ATH 3.1.1 / DSM 162 / LMG 4299)
2 reactions and 9 genes.
The model assigns no subsystems; reactions are grouped by the KEGG pathway of their KEGG reaction, so a group may be only a fragment of its pathway. Arrows are two-way because the pipeline did not curate directions.

1. Toluene,NADPH:oxogen oxidoreductase (3-hydroxylating), EC 1.14.13.-
   H2O + 3-phenylphenol + NADP(+) ⇌ H(+) + dioxygen + NADPH + toluene  (intracellular)
   Genes: Rvan_3304
   KEGG R03562

2. R05599, EC 4.2.1.-
   H2O + (E)-2-benzylidenesuccinyl-CoA(5-) ⇌ 2-carboxymethyl-3-hydroxyphenylpropionyl-CoA  (intracellular)
   Genes: MetaCyc_GHZT_2004_MONOMER or MetaCyc_GHZT_2269_MONOMER or MetaCyc_GHZT_2301_MONOMER or MetaCyc_GHZT_3113_MONOMER or MetaCyc_GHZT_3373_MONOMER or MetaCyc_GHZT_3459_MONOMER or MetaCyc_GHZT_3461_MONOMER or MetaCyc_GHZT_3653_MONOMER
   KEGG R05599

Genes: Rvan_3304, MetaCyc_GHZT_2004_MONOMER, MetaCyc_GHZT_2269_MONOMER, MetaCyc_GHZT_2301_MONOMER, MetaCyc_GHZT_3113_MONOMER, MetaCyc_GHZT_3373_MONOMER, MetaCyc_GHZT_3459_MONOMER, MetaCyc_GHZT_3461_MONOMER, MetaCyc_GHZT_3653_MONOMER